One subsystem of Generated from BioCyc Pathway/Genome Database (bernardnguyen/RetSynth), a genome-scale metabolic model of an organism or community that the file does not name: 6 reactions.

reaction | equation | compartment | EC | gene rule | PMID
RXN-13646-CPD-14594/WATER//2-HYDROXY-2-METHYLPROPANENITRILE/CPD-16571.60. | linustatin + H2O -> acetone cyanohydrin + alpha-gentiobiose | CCO-CYTOSOL | 3.2.1.- | - | -
RXN-13646-CPD-14594/WATER//2-HYDROXY-2-METHYLPROPANENITRILE/CPD-3605.59. | linustatin + H2O -> acetone cyanohydrin + beta-gentiobiose | CCO-CYTOSOL | 3.2.1.- | - | -
RXN-13646 | linustatin + H2O -> acetone cyanohydrin + gentiobiose | CCO-CYTOSOL | 3.2.1.- | - | -
RXN-13602-CPD-14594/WATER//LINAMARIN/ALPHA-GLUCOSE.41. | linustatin + H2O -> linamarin + alpha-D-glucopyranose | CCO-CYTOSOL | 3.2.1.21 | - | -
RXN-13602-CPD-14594/WATER//LINAMARIN/GLC.31. | linustatin + H2O -> linamarin + beta-D-glucopyranose | CCO-CYTOSOL | 3.2.1.21 | - | -
RXN-13602 | linustatin + H2O -> linamarin + D-glucopyranose | CCO-CYTOSOL | 3.2.1.21 | - | -

Subsystem: linustatin bioactivation